AGORA2 Lactococcus lactis subsp lactis CV56, a genome-scale metabolic model of Lactococcus lactis subsp lactis CV56: subsystems with one or two reactions
Reactions are grouped by the subsystem they have in other AGORA2 strains.

Benzoate degradation
1. 4-oxalocrotonate tautomerase, EC 5.3.2.6
   2-Hydroxymuconate <=> 4-Oxalocrotonate  (cytoplasm)
   Genes: CVCAS_RS02605
2. 4-carboxymuconolactone decarboxylase, EC 4.1.1.44
   2-Carboxy-2,5-dihydro-5-oxofuran-2-acetate + proton => 5-Oxo-4,5-dihydrofuran-2-acetate + Carbon dioxide  (cytoplasm)
   Genes: CVCAS_RS10005 or CVCAS_RS07350

Aminobenzoate degradation
1. 4-Nitrophenyl phosphate phosphohydrolase, EC 3.1.3.1, 3.1.3.2, 3.1.3.41
   4-nitrophenyl phosphate(2-) + Water => proton + hydrogenphosphate + 4-Hydroxynitrobenzene, p-Nitrophenol  (cytoplasm)
   Genes: CVCAS_RS03525

Biotin metabolism
1. biotin-carboxyl-carrier-protein:carbon-dioxide ligase (ADP-forming)
   Holocarboxylase (biotin covalent bound to Lys residue of apoC) + ATP + Bicarbonate => ADP + Carboxybiotin-carboxyl-carrier protein + proton + hydrogenphosphate  (cytoplasm)
   Genes: CVCAS_RS03880 and CVCAS_RS03890 and CVCAS_RS08695 and unknown gene

Plant polysaccharide degradation
1. Chitin degradation, assumed extracellular
   Chitin + Water => N-acetyl-D-glucosamine  (extracellular)
2. Xylotetraose degradation
   4 Water + Xylooligosaccharide, xylotetraose => 4 aldehydo-D-xylose  (cytoplasm)

Nucleotide sugar metabolism
1. Glucose-1-Phosphate Thymidylyltransferase, EC 2.7.7.24
   dTTP + D-Glucose 1-phosphate + proton => dTDP-glucose(2-) + Diphosphate  (cytoplasm)
   Genes: CVCAS_RS00965
2. DTDPglucose 4, 6-Dehydratase, EC 4.2.1.46
   dTDP-glucose(2-) => dTDP-4-dehydro-6-deoxy-alpha-D-glucose(2-) + Water  (cytoplasm)
   Genes: CVCAS_RS00985

Heparan sulfate degradation
1. B-galactosidase (Lactulose)
   Water + Lactulose => D-Fructose + D-Galactose  (cytoplasm)
   Genes: 929102.3.2041_12.peg

tRNA Charging
1. glutamyl-tRNA reductase, EC 1.2.1.70
   L-Glutamyl-tRNA(Glu) + proton + Nicotinamide adenine dinucleotide phosphate - reduced => L-Glutamate 1-semialdehyde + Nicotinamide adenine dinucleotide phosphate + tRNA (Glu)  (cytoplasm)
2. Glutamyl-tRNA synthetase, EC 6.1.1.17
   ATP + L-glutamate + tRNA (Glu) => AMP + L-Glutamyl-tRNA(Glu) + Diphosphate  (cytoplasm)
   Genes: CVCAS_RS10395

Miscellaneous
1. Carboxylic Acid Dissociation, EC 4.2.1.1
   Carbon dioxide + Water <=> proton + Bicarbonate  (cytoplasm)

Selenoamino acid metabolism
1. Cystathionine Gamma-Lyase, EC 4.4.1.1
   Water + selenomethionine <=> 2-Oxobutanoate + Methaneselenol + Ammonium  (cytoplasm)
   Genes: 929102.3.767.peg

Biosynthesis of siderophore group nonribosomal peptides
1. isochorismatase, EC 3.3.2.1
   Water + Isochorismate => 2,3-Dihydro-2,3-dihydroxybenzoate + Pyruvate  (cytoplasm)
   Genes: CVCAS_RS10400

Oxidative phosphorylation
1. Inorganic Diphosphatase, EC 3.6.1.1
   Water + Diphosphate => proton + 2 hydrogenphosphate  (cytoplasm)
   Genes: CVCAS_RS08860

Others
1. NADPH protein-disulfide oxidoreductase
   Nicotinamide adenine dinucleotide phosphate + Protein dithiol <=> proton + Nicotinamide adenine dinucleotide phosphate - reduced + Protein disulfide  (cytoplasm)
   Genes: CVCAS_RS06225
2. Peptide-methionine thioredoxin-disulfide S-oxidoreductase
   Water + Peptide-L-methionine + Oxidized thioredoxin <=> Peptide-L-methionine (R)-S-oxide + Reduced thioredoxin  (cytoplasm)
   Genes: CVCAS_RS00940

Lipoate metabolism
1. RE1944, EC 2.3.1.65
   ATP + Lipoate <=> lipoyl-AMP(1-) + Diphosphate  (cytoplasm)
   Genes: CVCAS_RS00385

ROS detoxification
1. Superoxide Dismutase, EC 1.15.1.1
   2 proton + 2 superoxide => Hydrogen peroxide + O2  (cytoplasm)
   Genes: CVCAS_RS02040
2. hydrogen peroxide reductase (thioredoxin), EC 1.11.1.7
   Hydrogen peroxide + Reduced thioredoxin => 2 Water + Oxidized thioredoxin  (cytoplasm)
   Genes: CVCAS_RS07895

Lipopolysaccharide biosynthesis
1. dTDP-4-dehydrorhamnose reductase, reversible, EC 1.1.1.133
   dTDP-4-dehydro-6-deoxy-L-mannose(2-) + proton + Nicotinamide adenine dinucleotide phosphate - reduced <=> dTDP-L-rhamnose + Nicotinamide adenine dinucleotide phosphate  (cytoplasm)
   Genes: CVCAS_RS00995

Sulfur metabolism
1. Thioredoxin reductase (EC 1.8.1.9)
   proton + Nicotinamide adenine dinucleotide phosphate - reduced + Oxidized thioredoxin <=> Nicotinamide adenine dinucleotide phosphate + Reduced thioredoxin  (cytoplasm)
   Genes: CVCAS_RS04685 or CVCAS_RS07910

Glyoxylate and dicarboxylate metabolism
1. tartronate semialdehyde reductase irreversible
   2-Hydroxy-3-oxopropanoate + proton + Nicotinamide adenine dinucleotide - reduced => D-glycerate + Nicotinamide adenine dinucleotide  (cytoplasm)
   Genes: CVCAS_RS11550
2. tartronate semialdehyde reductase, NADP, EC 1.1.1.60
   2-Hydroxy-3-oxopropanoate + proton + Nicotinamide adenine dinucleotide phosphate - reduced <=> D-glycerate + Nicotinamide adenine dinucleotide phosphate  (cytoplasm)
   Genes: CVCAS_RS11550